# Fatty Acid Elongation (Saturated) (SMP0394121)

Organism: Escherichia coli O26:H11 str. 11368
Category: Metabolite Pathway / Metabolic

## Summary
The fatty acid elongation pathway shows an elongation cycle of an acyl-ACP chain by adding two carbons. Acetoacetyl-acp is produced from interaction of 3-oxoacyl-acp synthase 3 with malonyl-acp and Acetyl-CoA, and then Acetoacetyl-acp produce a 3-oxoacyl acp spontaneously. 3-oxoacyl acp will undergo the cycles of the elongation. The first step is converting the oxoacyl acp into a (3R) 3-hydroxyacyl(acp) through a 3-oxoacyl[acp] reductase.This second step converts the hydroxyacyl into a trans 2 enoyl acp through a protein complex conformed of a hydroxomyristoyl dehydratase and a hydroxydecanoyl dehydratase. The third step can be reached through two different reactions with a enoyl-acp reductase, involving NADPH or NADH. This leads to the production of a 2,3,4-saturated fatty acyl acp. For the final step the 2,3,4 fatty acyl acp is turned into a oxoacyl acp through a 3-oxoacyl acp synthase protein complex. The products of multiple of the elongation cycle are phospholipids, lipoproteins (saturated fatty acids), lauric and other fatty acid-containing compounds.

## References
PMID 1355089, PMID 9339543, PMID 9278503, PMID 3040739, PMID 3040734, PMID 9205837, PMID 1682920, PMID 1370469, PMID 2660106, PMID 2575489, PMID 1339356, PMID 1314802, PMID 7700236, PMID 1551888, PMID 16738553, PMID 14996818, PMID 1556094, PMID 8905232, PMID 2832401, PMID 1505031, PMID 3277952